# Degradation of flavonoids - Vibrio vulnificus CMCP6
KEGG pathway vvu00946
Organism: Vibrio vulnificus CMCP6 (Prokaryotes > Bacteria > other Gammaproteobacteria > Vibrio)
Projected from a reference pathway through KEGG orthologs, so not all of it need apply to this organism.
Class: Metabolism > Biosynthesis of other secondary metabolites

## Reactions
Daidzin => Daidzein. Daidzin + H2O <=> Daidzein + beta-D-Glucose (R13051, EC 3.2.1.21). Catalysed by beta-glucosidase: VV2_1304; beta-glucosidase: VV2_1287.
Genistin => Genistein. Genistin + H2O <=> Genistein + beta-D-Glucose (R13052, EC 3.2.1.21). Catalysed by beta-glucosidase: VV2_1304; beta-glucosidase: VV2_1287.
Isoquercitrin => Quercetin. Isoquercitrin + H2O <=> Quercetin + beta-D-Glucose (R13065, EC 3.2.1.21). Catalysed by beta-glucosidase: VV2_1304; beta-glucosidase: VV2_1287.
Naringenin 7-O-beta-D-glucoside => Naringenin. Naringenin 7-O-beta-D-glucoside + H2O <=> Naringenin + beta-D-Glucose (R13081, EC 3.2.1.21). Catalysed by beta-glucosidase: VV2_1304; beta-glucosidase: VV2_1287.
